One subsystem of Path2Models BMID000000140767, a genome-scale metabolic model of Methylobacterium radiotolerans (strain ATCC 27329 / DSM 1819 / JCM 2831): 28 reactions and 45 genes.
The model assigns no subsystems; reactions are grouped by the KEGG pathway of their KEGG reaction, so a group may be only a fragment of its pathway. Arrows are two-way because the pipeline did not curate directions.

reaction | equation | compartment | EC | gene rule | PMID
succinyl-CoA:acetoacetate CoA-transferase | acetoacetate + succinyl-CoA(5-) <-> acetoacetyl-CoA(4-) + succinate(2-) | intracellular | 2.8.3.5 | MRAD2831_RS56710 or MRAD2831_RS56715 | -
Acetyl-CoA:acetyl-CoA C-acetyltransferase | CoA + acetoacetyl-CoA(4-) <-> 2 acetyl-CoA(4-) | intracellular | 2.3.1.16, 2.3.1.9 | MRAD2831_RS32030 or MRAD2831_RS35440 or MRAD2831_RS37275 or bktB or MRAD2831_RS57290 | -
(S)-3-hydroxy-3-methylglutaryl-CoA acetoacetate-lyase (acetyl-CoA-forming) | acetoacetate + acetyl-CoA(4-) <-> (3S)-3-hydroxy-3-methylglutaryl-CoA(5-) | intracellular | 4.1.3.4 | MRAD2831_RS51175 | -
(2S,3S)-3-Hydroxy-2-methylbutanoyl-CoA hydro-liase | H2O + 2-methylbut-2-enoyl-CoA <-> (2S,3S)-3-hydroxy-2-methylbutanoyl-CoA(4-) | intracellular | 4.2.1.17 | MRAD2831_RS32045 or MRAD2831_RS50730 or MRAD2831_RS50740 | -
(2S,3S)-3-hydroxy-2-methylbutanoyl-CoA:NAD+ oxidoreductase | H(+) + NADH(2-) + 2-methylacetoacetyl-CoA(4-) <-> (2S,3S)-3-hydroxy-2-methylbutanoyl-CoA(4-) + NAD(+) | intracellular | 1.1.1.178, 1.1.1.35 | MRAD2831_RS32045 | -
enzyme N6-(dihydrolipoyl)lysine:NAD+ oxidoreductase | H(+) + NADH(2-) + Enzyme N6-(lipoyl)lysine <-> dihydrolipoylprotein + NAD(+) | intracellular | 1.8.1.4 | lpdA or lpdA or MRAD2831_RS50455 or lpdA or MRAD2831_RS36580 or odhB or pdhA or MRAD2831_RS36920 or MRAD2831_RS36935 or MRAD2831_RS59710 or mdeB | -
(S)-2-methylbutanoyl-CoA:enzyme N6-(dihydrolipoyl)lysine S-(2-methylbutanoyl)transferase | dihydrolipoylprotein + 2-methylbutanoyl-CoA <-> CoA + [Dihydrolipoyllysine-residue (2-methylpropanoyl)transferase] S-(2-methylbutanoyl)dihydrolipoyllysine | intracellular | 2.3.1.168 | lpdA or lpdA or MRAD2831_RS50455 or lpdA | -
R07604 | H(+) + [Dihydrolipoyllysine-residue (2-methylpropanoyl)transferase] S-(2-methylbutanoyl)dihydrolipoyllysine + Thiamine diphosphate <-> 2-Methyl-1-hydroxybutyl-TPP + Enzyme N6-(lipoyl)lysine | intracellular | 1.2.4.4 | lpdA or lpdA or MRAD2831_RS50455 or lpdA | -
R07603 | 2 H(+) + (S)-3-methyl-2-oxovalerate + Thiamine diphosphate <-> CO(2) + 2-Methyl-1-hydroxybutyl-TPP | intracellular | 1.2.4.4 | lpdA or lpdA or MRAD2831_RS50455 or lpdA | -
(S)-Methylmalonate semialdehyde:NAD+ oxidoreductase (CoA-propanoylating) | CoA + NAD(+) + (S)-methylmalonate semialdehyde <-> NADH(2-) + CO(2) + propionyl-CoA(4-) | intracellular | 1.2.1.27 | MRAD2831_RS50750 | -
3-Hydroxy-2-methylpropanoate:NAD+ oxidoreductase | 3-hydroxy-2-isobutyrate + NAD(+) <-> H(+) + NADH(2-) + (S)-methylmalonate semialdehyde | intracellular | 1.1.1.31, 1.1.1.35 | MRAD2831_RS32045 or ltnD or MRAD2831_RS46885 or MRAD2831_RS48105 or MRAD2831_RS48125 or mmsB or MRAD2831_RS55865 or MetaCyc_GJB5_3825_MONOMER or MetaCyc_GJB5_1141_MONOMER or MetaCyc_GJB5_3039_MONOMER or MetaCyc_GJB5_3288_MONOMER or MetaCyc_GJB5_3292_MONOMER | -
(S)-Methylmalonate semialdehyde:NAD+ oxidoreductase | H2O + NAD(+) + (S)-methylmalonate semialdehyde <-> 2 H(+) + NADH(2-) + methylmalonate(2-) | intracellular | 1.2.1.3 | adh or MRAD2831_RS48120 | -
L-leucine:NAD+ oxidoreductase (deaminating) | H(+) + NADH(2-) + NH4(+) + 4-methyl-2-oxopentanoate <-> L-leucine zwitterion + H2O + NAD(+) | intracellular | 1.4.1.9 | MRAD2831_RS40080 or MRAD2831_RS59590 | -
L-Leucine:2-oxoglutarate aminotransferase | 4-methyl-2-oxopentanoate + L-glutamate <-> L-leucine zwitterion + 2-oxoglutarate | intracellular | 2.6.1.42, 2.6.1.6, 2.6.1.67 | MRAD2831_RS40080 or MRAD2831_RS59590 or MetaCyc_GJB5_5652_MONOMER | -
L-Valine:2-oxoglutarate aminotransferase | 3-methyl-2-oxobutanoate + L-glutamate <-> L-valine zwitterion + 2-oxoglutarate | intracellular | 2.6.1.42, 2.6.1.6 | MRAD2831_RS40080 or MRAD2831_RS59590 or MetaCyc_GJB5_5652_MONOMER | -
L-Isoleucine:2-oxoglutarate aminotransferase | 2-oxoglutarate + L-isoleucine zwitterion <-> (S)-3-methyl-2-oxovalerate + L-glutamate | intracellular | 2.6.1.42, 2.6.1.67 | MRAD2831_RS40080 or MRAD2831_RS59590 or MetaCyc_GJB5_5652_MONOMER | -
L-Isoleucine:oxygen oxidoreductase (deaminating) | H2O + L-isoleucine zwitterion + dioxygen <-> NH4(+) + hydrogen peroxide + (S)-3-methyl-2-oxovalerate | intracellular | 1.4.3.2 | MRAD2831_RS40080 or MRAD2831_RS59590 | -
L-Valine:NAD+ oxidoreductase(deaminating) | H(+) + NADH(2-) + NH4(+) + 3-methyl-2-oxobutanoate <-> L-valine zwitterion + H2O + NAD(+) | intracellular | 1.4.1.23, 1.4.1.9 | MRAD2831_RS40080 or MRAD2831_RS59590 | -
L-3-amino-isobutanoate:2-oxoglutarate aminotransferase | 2-oxoglutarate + (S)-3-aminoisobutyric acid zwitterion <-> L-glutamate + (S)-methylmalonate semialdehyde | intracellular | 2.6.1.22 | - | -
L-Alanine:3-oxopropanoate aminotransferase | L-alanine zwitterion + (S)-methylmalonate semialdehyde <-> (S)-3-aminoisobutyric acid zwitterion + pyruvate | intracellular | 2.6.1.18 | aptA | -
Propanoyl-CoA:carbon-dioxide ligase (ADP-forming) | H(+) + (S)-methylmalonyl-CoA(5-) + ADP + phosphate <-> ATP + bicarbonate + propionyl-CoA(4-) | intracellular | 6.4.1.3 | MRAD2831_RS45630 or MRAD2831_RS46045 | -
(R)-Methylmalonyl-CoA CoA-carbonylmutase | succinyl-CoA(5-) <-> (R)-methylmalonyl-CoA(5-) | intracellular | 5.4.99.2 | scpA or MRAD2831_RS47550 | -
Methylmalonyl-CoA epimerase | (R)-methylmalonyl-CoA(5-) <-> (S)-methylmalonyl-CoA(5-) | intracellular | 5.1.99.1 | mce | -
(S)-3-Hydroxyisobutyryl-CoA hydro-lyase | H2O + methacrylyl-CoA <-> (S)-3-hydroxyisobutyryl-CoA | intracellular | 4.2.1.17 | MRAD2831_RS32045 or MRAD2831_RS50730 or MRAD2831_RS50740 | -
2-methylpropanoyl-CoA:(acceptor) 2,3-oxidoreductase | AH2 + methacrylyl-CoA <-> isobutyryl-CoA + an oxidized electron acceptor | intracellular | 1.3.8.1, 1.3.8.7, 1.3.99.-, 1.3.99.12 | MRAD2831_RS48160 or MRAD2831_RS54050 | -
(S)-2-methylbutanoyl-CoA:acceptor 2,3-oxidoreductase | AH2 + 2-methylbut-2-enoyl-CoA <-> 2-methylbutanoyl-CoA + an oxidized electron acceptor | intracellular | 1.3.8.1, 1.3.8.7, 1.3.99.12, 1.3.99.2, 1.3.99.3 | MRAD2831_RS48160 or MRAD2831_RS54050 | -
3-methylbutanoyl-CoA:(acceptor) 2,3-oxidoreductase | H(+) + isovaleryl-CoA + FAD <-> H(+) + FADH2 + 3-methylbut-2-enoyl-CoA | intracellular | 1.3.8.4, 1.3.8.7, 1.3.99.10, 1.3.99.3 | MRAD2831_RS48160 or MRAD2831_RS54050 | -
3-Hydroxyisopentyl-CoA hydro-lyase | H2O + 3-methylbut-2-enoyl-CoA <-> 3-hydroxyisovaleryl-CoA | intracellular | 4.2.1.17 | MRAD2831_RS32045 or MRAD2831_RS50730 or MRAD2831_RS50740 | -

Genes: lpdA, MRAD2831_RS50455, MRAD2831_RS36580, odhB, pdhA, MRAD2831_RS36920, MRAD2831_RS36935, MRAD2831_RS59710, mdeB, MRAD2831_RS32030, MRAD2831_RS35440, MRAD2831_RS37275, bktB, MRAD2831_RS57290, MRAD2831_RS51175, MRAD2831_RS56710, MRAD2831_RS56715, MRAD2831_RS32045, MRAD2831_RS50730, MRAD2831_RS50740, MRAD2831_RS40080, MRAD2831_RS59590, MetaCyc_GJB5_5652_MONOMER, ltnD, MRAD2831_RS46885, MRAD2831_RS48105, MRAD2831_RS48125, mmsB, MRAD2831_RS55865, MetaCyc_GJB5_3825_MONOMER, MetaCyc_GJB5_1141_MONOMER, MetaCyc_GJB5_3039_MONOMER, MetaCyc_GJB5_3288_MONOMER, MetaCyc_GJB5_3292_MONOMER, scpA, MRAD2831_RS47550, mce, MRAD2831_RS45630, MRAD2831_RS46045, adh, MRAD2831_RS48120, MRAD2831_RS50750, MRAD2831_RS48160, MRAD2831_RS54050, aptA

Subsystem: Valine, leucine and isoleucine degradation